One subsystem of EMBL GEMs Clostridium paraputrificum AGR2156, a genome-scale metabolic model of Clostridium paraputrificum AGR2156: 6 reactions and 4 genes.
The model file names no subsystems; reactions are grouped by the subsystem or pathway that their identifiers have in BiGG, VMH, KEGG or MetaCyc, so a group may be only a fragment of its pathway.

1. Acetylornithine deacetylase, EC 3.5.1.14, 3.5.1.16
   N2-Acetyl-L-ornithine + H2O → Acetate + L Ornithine  (cytosol)
   Genes: G594_RS0117055

2. Ornithine carbamoyltransferase, EC 2.1.3.3
   Carbamoyl phosphate + L Ornithine ⇌ L-Citrulline + H+ + Phosphate  (cytosol)
   Genes: argF

3. Dihydroxy acid dehydratase  2 3 dihydroxy 3 methylpentanoate
   (R)-2,3-Dihydroxy-3-methylpentanoate → H2O + R 2 Oxo 3 methylpentanoate  (cytosol)
   Genes: ilvD

4. Isoleucine dehydrogenase, EC 1.4.1.20, 1.4.1.9
   H2O + L-Isoleucine + NAD+ ⇌ H+ + NADH + Ammonium + R 2 Oxo 3 methylpentanoate  (cytosol)

5. L methionine R oxide reductase  trdrd
   Reduced thioredoxin + L methionine R oxide → H2O + L-Methionine + Oxidized thioredoxin  (cytosol)
   Genes: msrB

6. L methionine R oxide  H2O2
   Hydrogen peroxide + L-Methionine → H2O + L methionine R oxide  (cytosol)
   Genes: msrB

Genes: G594_RS0117055, ilvD, msrB, argF

Subsystem: Amino acids and related molecules